AGORA2 Escherichia coli KTE103: Transport, periplasmatic (part 5 of 6)
Organism: Escherichia coli KTE103
1157 reactions.

773. 3-(n-Morpholino)Propanesulfonic Acid diffusion extracellular to periplasm (MOPStex)
   3-(n-Morpholino)Propanesulfonic Acid [extracellular space] <=> 3-(n-Morpholino)Propanesulfonic Acid [periplasm]

774. MOPS transport via ABC system, periplasmatic (MOPSabcpp)
   ATP [cytosol] + H2O [cytosol] + 3-(n-Morpholino)Propanesulfonic Acid [periplasm] => ADP [cytosol] + H+ [cytosol] + 3-(n-Morpholino)Propanesulfonic Acid [cytosol] + phosphate [cytosol]

775. Menaquinone 7 secretion, periplasmatic (MQN7tepp)
   Menaquinone 7 [cytosol] => Menaquinone 7 [periplasm]

776. Menaquinone 7 diffusion extracellular to periplasm (MQN7tex)
   Menaquinone 7 [extracellular space] <=> Menaquinone 7 [periplasm]

777. Morphine 3-Glucuronide diffusion extracellular to periplasm (MRPHN_3GLCtex)
   Morphine 3-Glucuronide [extracellular space] <=> Morphine 3-Glucuronide [periplasm]

778. Glucuronate transport in via proton symport Morphine 3-Glucuronide, periplasmatic (MRPHN_3GLCt2pp)
   H+ [periplasm] + Morphine 3-Glucuronide [periplasm] => H+ [cytosol] + Morphine 3-Glucuronide [cytosol]

779. Morphine 6-Glucuronide diffusion extracellular to periplasm (MRPHN_6GLCtex)
   Morphine 6-Glucuronide [extracellular space] <=> Morphine 6-Glucuronide [periplasm]

780. Glucuronate transport in via proton symport Morphine 6-Glucuronide, periplasmatic (MRPHN_6GLCt2pp)
   H+ [periplasm] + Morphine 6-Glucuronide [periplasm] => H+ [cytosol] + Morphine 6-Glucuronide [cytosol]

781. beta-glucuronidase reaction product export Morphine, periplasmatic (MRPHNtepp)
   Morphine [cytosol] => Morphine [periplasm]

782. Morphine diffusion extracellular to periplasm (MRPHNtex)
   Morphine [extracellular space] <=> Morphine [periplasm]

783. methanesulfonate diffusion extracellular to periplasm (MSO3tex)
   methanesulfonate [extracellular space] <=> methanesulfonate [periplasm]

784. methanesulfonate transport via ABC system (periplasm), periplasmatic (MSO3abcpp)
   ATP [cytosol] + H2O [cytosol] + methanesulfonate [periplasm] => ADP [cytosol] + H+ [cytosol] + methanesulfonate [cytosol] + phosphate [cytosol]

785. Transport of Thf, Extracellular , periplasmatic (MTHFTepp)
   5-Methyltetrahydrofolate [cytosol] => 5-Methyltetrahydrofolate [periplasm]

786. Metronidazole Beta-D-Glucuronide diffusion extracellular to periplasm (MTZ_GLCtex)
   Metronidazole Beta-D-Glucuronide [extracellular space] <=> Metronidazole Beta-D-Glucuronide [periplasm]

787. Glucuronate transport in via proton symport Metronidazole Beta-D-Glucuronide, periplasmatic (MTZ_GLCt2pp)
   H+ [periplasm] + Metronidazole Beta-D-Glucuronide [periplasm] => H+ [cytosol] + Metronidazole Beta-D-Glucuronide [cytosol]

788. beta-glucuronidase reaction product export Metronidazole, periplasmatic (MTZtepp)
   Metronidazole [cytosol] => Metronidazole [periplasm]

789. Metronidazole diffusion extracellular to periplasm (MTZtex)
   Metronidazole [extracellular space] <=> Metronidazole [periplasm]

790. Sodium diffusion extracellular to periplasm (NA1tex)
   Sodium [extracellular space] <=> Sodium [periplasm]

791. Nicotinic acid transport by proton symport reversible, periplasmatic (NACt2rpp)
   H+ [cytosol] + Nicotinate [cytosol] <=> H+ [periplasm] + Nicotinate [periplasm]

792. Nicotinate diffusion extracellular to periplasm (NACtex)
   Nicotinate [extracellular space] <=> Nicotinate [periplasm]

793. Sodium Proton Antiporter (H:Na Is 1:1), periplasmatic (NAt3_1pp)
   H+ [periplasm] + Sodium [cytosol] <=> H+ [cytosol] + Sodium [periplasm]

794. Nicotinamide transport by proton symport reversible, periplasmatic (NCAMt2rpp)
   H+ [cytosol] + Nicotinamide [cytosol] <=> H+ [periplasm] + Nicotinamide [periplasm]

795. Nicotinamide diffusion extracellular to periplasm (NCAMtex)
   Nicotinamide [extracellular space] <=> Nicotinamide [periplasm]

796. Nitrosochloramphenicol diffusion extracellular to periplasm (NCHLPHNCLtex)
   Nitrosochloramphenicol [extracellular space] <=> Nitrosochloramphenicol [periplasm]

797. Transport of Ammonium ion, periplasmatic (NH4tbpp)
   Ammonium [periplasm] <=> Ammonium [cytosol]

798. Ammonium diffusion extracellular to periplasm (NH4tex)
   Ammonium [extracellular space] <=> Ammonium [periplasm]

799. NMN diffusion extracellular to periplasm (NMNtex)
   NMN [extracellular space] <=> NMN [periplasm]

800. NMN permease, periplasmatic (NMNPpp)
   NMN [periplasm] => NMN [cytosol]

801. Nitrite diffusion extracellular to periplasm (NO2tex)
   Nitrite [extracellular space] <=> Nitrite [periplasm]

802. nitrite transport in via proton symport, irreversible, periplasmatic (NO2t2pp)
   H+ [periplasm] + Nitrite [periplasm] => H+ [cytosol] + Nitrite [cytosol]

803. nitrate transport in via nitrite antiport, periplasmatic (NO3t7pp)
   Nitrite [cytosol] + Nitrate [periplasm] => Nitrite [periplasm] + Nitrate [cytosol]

804. Nitrate diffusion extracellular to periplasm (NO3tex)
   Nitrate [extracellular space] <=> Nitrate [periplasm]

805. nitrate transport via ABC system, periplasmatic (NO3abcpp), EC 3.6.3.26
   ATP [cytosol] + H2O [cytosol] + Nitrate [periplasm] => ADP [cytosol] + H+ [cytosol] + Nitrate [cytosol] + phosphate [cytosol]

806. nitrate transport in via proton symport, periplasmatic (NO3t2pp)
   H+ [periplasm] + Nitrate [periplasm] => H+ [cytosol] + Nitrate [cytosol]

807. Nisoldipine (M5) Glucuronide diffusion extracellular to periplasm (NSLDP_M5_GLCtex)
   Nisoldipine (M5) Glucuronide [extracellular space] <=> Nisoldipine (M5) Glucuronide [periplasm]

808. Glucuronate transport in via proton symport Nisoldipine (M5) Glucuronide, periplasmatic (NSLDP_M5_GLCt2pp)
   H+ [periplasm] + Nisoldipine (M5) Glucuronide [periplasm] => H+ [cytosol] + Nisoldipine (M5) Glucuronide [cytosol]

809. beta-glucuronidase reaction product export Nisoldipine (M5), periplasmatic (NSLDP_M5tepp)
   Nisoldipine (M5) [cytosol] => Nisoldipine (M5) [periplasm]

810. Nisoldipine (M5) diffusion extracellular to periplasm (NSLDP_M5tex)
   Nisoldipine (M5) [extracellular space] <=> Nisoldipine (M5) [periplasm]

811. Norverapamil Glucuronide diffusion extracellular to periplasm (NVERP_GLCtex)
   Norverapamil Glucuronide [extracellular space] <=> Norverapamil Glucuronide [periplasm]

812. Glucuronate transport in via proton symport Norverapamil Glucuronide, periplasmatic (NVERP_GLCt2pp)
   H+ [periplasm] + Norverapamil Glucuronide [periplasm] => H+ [cytosol] + Norverapamil Glucuronide [cytosol]

813. Norverapamil diffusion extracellular to periplasm (NVERPtex)
   Norverapamil [extracellular space] <=> Norverapamil [periplasm]

814. Nitrazepam, Benzalin, Neozepam diffusion extracellular to periplasm (NZPtex)
   Nitrazepam, Benzalin, Neozepam [extracellular space] <=> Nitrazepam, Benzalin, Neozepam [periplasm]

815. N-Hydroxylated Phenacetin Glucuronide diffusion extracellular to periplasm (N_OH_PHTN_GLCtex)
   N-Hydroxylated Phenacetin Glucuronide [extracellular space] <=> N-Hydroxylated Phenacetin Glucuronide [periplasm]

816. Glucuronate transport in via proton symport N-Hydroxylated Phenacetin Glucuronide, periplasmatic (N_OH_PHTN_GLCt2pp)
   N-Hydroxylated Phenacetin Glucuronide [periplasm] + H+ [periplasm] => N-Hydroxylated Phenacetin Glucuronide [cytosol] + H+ [cytosol]

817. beta-glucuronidase reaction product export N-Hydroxylated Phenacetin, periplasmatic (N_OH_PHTNtepp)
   N-Hydroxylated Phenacetin [cytosol] => N-Hydroxylated Phenacetin [periplasm]

818. N-Hydroxylated Phenacetin diffusion extracellular to periplasm (N_OH_PHTNtex)
   N-Hydroxylated Phenacetin [extracellular space] <=> N-Hydroxylated Phenacetin [periplasm]

819. O2 transport in via diffusion, periplasmatic (O2t5ipp)
   O2 [periplasm] => O2 [cytosol]

820. O2 diffusion extracellular to periplasm (O2tex)
   O2 [extracellular space] <=> O2 [periplasm]

821. octadecanoate (n-C18:0) diffusion extracellular to periplasm (OCDCAtex)
   octadecanoate (n-C18:0) [extracellular space] <=> octadecanoate (n-C18:0) [periplasm]

822. Octadecanoate transport via proton symport, periplasmatic (OCDCAt2pp)
   H+ [periplasm] + octadecanoate (n-C18:0) [periplasm] => H+ [cytosol] + octadecanoate (n-C18:0) [cytosol]

823. O-Desmethylepigalantamine Glucuronide diffusion extracellular to periplasm (ODSM_EGLTMN_GLCtex)
   O-Desmethylepigalantamine Glucuronide [extracellular space] <=> O-Desmethylepigalantamine Glucuronide [periplasm]

824. Glucuronate transport in via proton symport O-Desmethylepigalantamine Glucuronide, periplasmatic (ODSM_EGLTMN_GLCt2pp)
   H+ [periplasm] + O-Desmethylepigalantamine Glucuronide [periplasm] => H+ [cytosol] + O-Desmethylepigalantamine Glucuronide [cytosol]

825. beta-glucuronidase reaction product export O-Desmethylepigalantamine, periplasmatic (ODSM_EGLTMNtepp)
   O-Desmethylepigalantamine [cytosol] => O-Desmethylepigalantamine [periplasm]

826. O-Desmethylepigalantamine diffusion extracellular to periplasm (ODSM_EGLTMNtex)
   O-Desmethylepigalantamine [extracellular space] <=> O-Desmethylepigalantamine [periplasm]

827. O-Desmethylgalantamine Glucuronide diffusion extracellular to periplasm (ODSM_GLTMN_GLCtex)
   O-Desmethylgalantamine Glucuronide [extracellular space] <=> O-Desmethylgalantamine Glucuronide [periplasm]

828. Glucuronate transport in via proton symport O-Desmethylgalantamine Glucuronide, periplasmatic (ODSM_GLTMN_GLCt2pp)
   H+ [periplasm] + O-Desmethylgalantamine Glucuronide [periplasm] => H+ [cytosol] + O-Desmethylgalantamine Glucuronide [cytosol]

829. beta-glucuronidase reaction product export O-Desmethylgalantamine, periplasmatic (ODSM_GLTMNtepp)
   O-Desmethylgalantamine [cytosol] => O-Desmethylgalantamine [periplasm]

830. O-Desmethylgalantamine diffusion extracellular to periplasm (ODSM_GLTMNtex)
   O-Desmethylgalantamine [extracellular space] <=> O-Desmethylgalantamine [periplasm]

831. Etravarine Monohydroxylated Glucuronide (M7) diffusion extracellular to periplasm (OH_ETR_GLCtex)
   Etravarine Monohydroxylated Glucuronide (M7) [extracellular space] <=> Etravarine Monohydroxylated Glucuronide (M7) [periplasm]

832. Glucuronate transport in via proton symport Etravarine Monohydroxylated Glucuronide (M7), periplasmatic (OH_ETR_GLCt2pp)
   H+ [periplasm] + Etravarine Monohydroxylated Glucuronide (M7) [periplasm] => H+ [cytosol] + Etravarine Monohydroxylated Glucuronide (M7) [cytosol]

833. beta-glucuronidase reaction product export Etravarine Monohydroxylated (M1  M2  M3), periplasmatic (OH_ETRtepp)
   Etravarine Monohydroxylated (M1, M2, M3) [cytosol] => Etravarine Monohydroxylated (M1, M2, M3) [periplasm]

834. Etravarine Monohydroxylated (M1, M2, M3) diffusion extracellular to periplasm (OH_ETRtex)
   Etravarine Monohydroxylated (M1, M2, M3) [extracellular space] <=> Etravarine Monohydroxylated (M1, M2, M3) [periplasm]

835. Phenobarbital O-Glucuronide diffusion extracellular to periplasm (OH_PBL_GLCtex)
   Phenobarbital O-Glucuronide [extracellular space] <=> Phenobarbital O-Glucuronide [periplasm]

836. Glucuronate transport in via proton symport Phenobarbital O-Glucuronide, periplasmatic (OH_PBL_GLCt2pp)
   H+ [periplasm] + Phenobarbital O-Glucuronide [periplasm] => H+ [cytosol] + Phenobarbital O-Glucuronide [cytosol]

837. beta-glucuronidase reaction product export P-Hydroxyphenobarbital, periplasmatic (OH_PBLtepp)
   P-Hydroxyphenobarbital [cytosol] => P-Hydroxyphenobarbital [periplasm]

838. P-Hydroxyphenobarbital diffusion extracellular to periplasm (OH_PBLtex)
   P-Hydroxyphenobarbital [extracellular space] <=> P-Hydroxyphenobarbital [periplasm]

839. Oxalate secretion by diffusion, periplasmatic (OXAtepp)
   oxalate(2-) [cytosol] => oxalate(2-) [periplasm]

840. oxalate(2-) diffusion extracellular to periplasm (OXAtex)
   oxalate(2-) [extracellular space] <=> oxalate(2-) [periplasm]

841. phenylacetate diffusion extracellular to periplasm (PACtex)
   phenylacetate [extracellular space] <=> phenylacetate [periplasm]

842. phenylacetate transport in via proton symporter, periplasmatic (PACt2rpp)
   H+ [periplasm] + phenylacetate [periplasm] <=> H+ [cytosol] + phenylacetate [cytosol]

843. Lead diffusion extracellular to periplasm (PBtex)
   Lead [extracellular space] <=> Lead [periplasm]

844. Lead (Pb+2) ABC transporter, periplasmatic (PBtpp)
   ATP [cytosol] + H2O [cytosol] + Lead [cytosol] => ADP [cytosol] + H+ [cytosol] + Lead [periplasm] + phosphate [cytosol]

845. p-Cresol diffusion extracellular to periplasm (PCRESOLtex)
   p-Cresol [extracellular space] <=> p-Cresol [periplasm]

846. p-cresol transport via proton symport, periplasmatic (PCRESOLt2rpp)
   H+ [periplasm] + p-Cresol [periplasm] <=> H+ [cytosol] + p-Cresol [cytosol]

847. Protoheme diffusion extracellular to periplasm (PHEMEtex)
   Protoheme [extracellular space] <=> Protoheme [periplasm]

848. Heme transport via ABC system, periplasmatic (HEMEtipp)
   ATP [cytosol] + H2O [cytosol] + Protoheme [periplasm] => ADP [cytosol] + H+ [cytosol] + Protoheme [cytosol] + phosphate [cytosol]

849. L-phenylalanine diffusion extracellular to periplasm (PHE_Ltex)
   L-phenylalanine [extracellular space] <=> L-phenylalanine [periplasm]

850. L-phenylalanine transport via proton symport, periplasmatic (PHEt2pp)
   H+ [periplasm] + L-phenylalanine [periplasm] => H+ [cytosol] + L-phenylalanine [cytosol]

851. Transport of L-Phenylalanine  via Diffusion, periplasmatic (PHEtecpp)
   L-phenylalanine [periplasm] <=> L-phenylalanine [cytosol]

852. 3-(3-Hydroxyphenyl)Propionate Glucuronide diffusion extracellular to periplasm (PHPPA_GLCtex)
   3-(3-Hydroxyphenyl)Propionate Glucuronide [extracellular space] <=> 3-(3-Hydroxyphenyl)Propionate Glucuronide [periplasm]

853. Glucuronate transport in via proton symport 3-(3-Hydroxyphenyl)Propionate Glucuronide, periplasmatic (PHPPA_GLCt2pp)
   H+ [periplasm] + 3-(3-Hydroxyphenyl)Propionate Glucuronide [periplasm] => H+ [cytosol] + 3-(3-Hydroxyphenyl)Propionate Glucuronide [cytosol]

854. beta-glucuronidase reaction product export 3-(3-hydroxyphenyl)propionate, periplasmatic (PHPPAtepp)
   p-hydroxyphenylpropionic acid [cytosol] => p-hydroxyphenylpropionic acid [periplasm]

855. p-hydroxyphenylpropionic acid diffusion extracellular to periplasm (PHPPAtex)
   p-hydroxyphenylpropionic acid [extracellular space] <=> p-hydroxyphenylpropionic acid [periplasm]

856. Phenacetin Glucuronide diffusion extracellular to periplasm (PHTN_GLCtex)
   Phenacetin Glucuronide [extracellular space] <=> Phenacetin Glucuronide [periplasm]

857. Glucuronate transport in via proton symport Phenacetin Glucuronide, periplasmatic (PHTN_GLCt2pp)
   H+ [periplasm] + Phenacetin Glucuronide [periplasm] => H+ [cytosol] + Phenacetin Glucuronide [cytosol]

858. Pimelate diffusion extracellular to periplasm (PIMEtex)
   Pimelate [extracellular space] <=> Pimelate [periplasm]

859. pimelate transport via diffusion, reversible, periplasmatic (PIMEtrpp)
   Pimelate [periplasm] <=> Pimelate [cytosol]

860. phosphate transport via ABC system, periplasmatic (PIabcpp)
   ATP [cytosol] + H2O [cytosol] + phosphate [periplasm] => ADP [cytosol] + H+ [cytosol] + 2 phosphate [cytosol]

861. PIt6b irreversible, periplasmatic (PIt6bipp)
   H+ [periplasm] + phosphate [periplasm] => H+ [cytosol] + phosphate [cytosol]

862. PIt7ir, periplasmatic (PIt7irpp)
   3 Sodium [periplasm] + phosphate [periplasm] => 3 Sodium [cytosol] + phosphate [cytosol]

863. hydrogenphosphate diffusion extracellular to periplasm (PItex)
   phosphate [extracellular space] <=> phosphate [periplasm]

864. (R)-Pantothenate diffusion extracellular to periplasm (PNTO_Rtex)
   (R)-Pantothenate [extracellular space] <=> (R)-Pantothenate [periplasm]

865. Pantothenate sodium symporter, periplasmatic (PNTOt4pp)
   Sodium [periplasm] + (R)-Pantothenate [periplasm] => Sodium [cytosol] + (R)-Pantothenate [cytosol]

866. Propionate transport via proton symport reversible, periplasmatic (PPAt2rpp)
   H+ [cytosol] + Propionate [cytosol] <=> H+ [periplasm] + Propionate [periplasm]

867. propionate diffusion extracellular to periplasm (PPAtex)
   Propionate [extracellular space] <=> Propionate [periplasm]

868. Diphosphate exporter, periplasmatic (PPItepp)
   Diphosphate [cytosol] => Diphosphate [periplasm]

869. Diphosphate diffusion extracellular to periplasm (PPItex)
   Diphosphate [extracellular space] <=> Diphosphate [periplasm]

870. Phenylpropanoate diffusion extracellular to periplasm (PPPNtex)
   Phenylpropanoate [extracellular space] <=> Phenylpropanoate [periplasm]

871. 3-phenylpropionate transport via proton symport, reversible, periplasmatic (PPPNt2rpp)
   H+ [periplasm] + Phenylpropanoate [periplasm] <=> H+ [cytosol] + Phenylpropanoate [cytosol]

872. Probenecid Acyl Beta-D-Glucuronide diffusion extracellular to periplasm (PROB_GLCtex)
   Probenecid Acyl Beta-D-Glucuronide [extracellular space] <=> Probenecid Acyl Beta-D-Glucuronide [periplasm]

873. Glucuronate transport in via proton symport Probenecid Acyl Beta-D-Glucuronide, periplasmatic (PROB_GLCt2pp)
   H+ [periplasm] + Probenecid Acyl Beta-D-Glucuronide [periplasm] => H+ [cytosol] + Probenecid Acyl Beta-D-Glucuronide [cytosol]

874. beta-glucuronidase reaction product export Probenecid, periplasmatic (PROBtepp)
   Probenecid [cytosol] => Probenecid [periplasm]

875. Probenecid diffusion extracellular to periplasm (PROBtex)
   Probenecid [extracellular space] <=> Probenecid [periplasm]

876. Prontosil Glucuronide diffusion extracellular to periplasm (PRONT_GLCtex)
   Prontosil Glucuronide [extracellular space] <=> Prontosil Glucuronide [periplasm]

877. Glucuronate transport in via proton symport Prontosil Glucuronide, periplasmatic (PRONT_GLCt2pp)
   H+ [periplasm] + Prontosil Glucuronide [periplasm] => H+ [cytosol] + Prontosil Glucuronide [cytosol]

878. beta-glucuronidase reaction product export Prontosil, periplasmatic (PRONTtepp)
   Prontosil [cytosol] => Prontosil [periplasm]

879. Prontosil diffusion extracellular to periplasm (PRONTtex)
   Prontosil [extracellular space] <=> Prontosil [periplasm]

880. Propranolol Glucuronide diffusion extracellular to periplasm (PROPL_GLCtex)
   Propranolol Glucuronide [extracellular space] <=> Propranolol Glucuronide [periplasm]

881. Glucuronate transport in via proton symport Propranolol Glucuronide, periplasmatic (PROPL_GLCt2pp)
   H+ [periplasm] + Propranolol Glucuronide [periplasm] => H+ [cytosol] + Propranolol Glucuronide [cytosol]

882. beta-glucuronidase reaction product export Propranolol, periplasmatic (PROPLtepp)
   Propranolol [cytosol] => Propranolol [periplasm]

883. Propranolol diffusion extracellular to periplasm (PROPLtex)
   Propranolol [extracellular space] <=> Propranolol [periplasm]

884. L-proline diffusion extracellular to periplasm (PRO_Ltex)
   L-proline [extracellular space] <=> L-proline [periplasm]

885. Transport of Proline via Pat4, periplasmatic (PROPAT4tepp)
   L-proline [periplasm] <=> L-proline [cytosol]

886. L-proline transport via ABC system, periplasmatic (PROabcpp)
   ATP [cytosol] + H2O [cytosol] + L-proline [periplasm] => ADP [cytosol] + H+ [cytosol] + phosphate [cytosol] + L-proline [cytosol]

887. L proline transport in via proton symport, periplasmatic (PROt2pp)
   H+ [periplasm] + L-proline [periplasm] => H+ [cytosol] + L-proline [cytosol]

888. Na+/Proline-L Symporter, periplasmatic (PROt4pp)
   Sodium [periplasm] + L-proline [periplasm] => Sodium [cytosol] + L-proline [cytosol]

889. Paroxetine Mii Glucuronide diffusion extracellular to periplasm (PRX_MII_GLCtex)
   Paroxetine Mii Glucuronide [extracellular space] <=> Paroxetine Mii Glucuronide [periplasm]

890. Glucuronate transport in via proton symport Paroxetine Mii Glucuronide, periplasmatic (PRX_MII_GLCt2pp)
   H+ [periplasm] + Paroxetine Mii Glucuronide [periplasm] => H+ [cytosol] + Paroxetine Mii Glucuronide [cytosol]

891. beta-glucuronidase reaction product export Paroxetine Mii, periplasmatic (PRX_MIItepp)
   Paroxetine Mii [cytosol] => Paroxetine Mii [periplasm]

892. Paroxetine Mii diffusion extracellular to periplasm (PRX_MIItex)
   Paroxetine Mii [extracellular space] <=> Paroxetine Mii [periplasm]

893. Paroxetine Mi Glucuronide diffusion extracellular to periplasm (PRX_MI_GLCtex)
   Paroxetine Mi Glucuronide [extracellular space] <=> Paroxetine Mi Glucuronide [periplasm]

894. Glucuronate transport in via proton symport Paroxetine Mi Glucuronide, periplasmatic (PRX_MI_GLCt2pp)
   H+ [periplasm] + Paroxetine Mi Glucuronide [periplasm] => H+ [cytosol] + Paroxetine Mi Glucuronide [cytosol]

895. beta-glucuronidase reaction product export Paroxetine Mi, periplasmatic (PRX_MItepp)
   Paroxetine Mi [cytosol] => Paroxetine Mi [periplasm]

896. Paroxetine Mi diffusion extracellular to periplasm (PRX_MItex)
   Paroxetine Mi [extracellular space] <=> Paroxetine Mi [periplasm]

897. pitavastatin-glucuronide diffusion extracellular to periplasm (PTVSTGLUCtex)
   pitavastatin-glucuronide [extracellular space] <=> pitavastatin-glucuronide [periplasm]

898. Glucuronate transport in via proton symport pitavastatin-glucuronide, periplasmatic (PTVSTGLUCt2pp)
   H+ [periplasm] + pitavastatin-glucuronide [periplasm] => H+ [cytosol] + pitavastatin-glucuronide [cytosol]

899. beta-glucuronidase reaction product export pitavastatin, periplasmatic (PTVSTtepp)
   pitavastatin [cytosol] => pitavastatin [periplasm]

900. pitavastatin diffusion extracellular to periplasm (PTVSTtex)
   pitavastatin [extracellular space] <=> pitavastatin [periplasm]

901. pravastatin glucuronide diffusion extracellular to periplasm (PVSGLUCtex)
   pravastatin glucuronide [extracellular space] <=> pravastatin glucuronide [periplasm]

902. Glucuronate transport in via proton symport pravastatin glucuronide, periplasmatic (PVSGLUCt2pp)
   H+ [periplasm] + pravastatin glucuronide [periplasm] => H+ [cytosol] + pravastatin glucuronide [cytosol]

903. beta-glucuronidase reaction product export pravastatin, periplasmatic (PVStepp)
   pravastatin [cytosol] => pravastatin [periplasm]

904. pravastatin diffusion extracellular to periplasm (PVStex)
   pravastatin [extracellular space] <=> pravastatin [periplasm]

905. Pyridoxamine diffusion extracellular to periplasm (PYDAMtex)
   Pyridoxamine [extracellular space] <=> Pyridoxamine [periplasm]

906. Pyridoxamine transport via ECF transporter, periplasmatic (PYDAMabcpp)
   ATP [cytosol] + H2O [cytosol] + Pyridoxamine [periplasm] => ADP [cytosol] + H+ [cytosol] + phosphate [cytosol] + Pyridoxamine [cytosol]

907. Pyridoxine diffusion extracellular to periplasm (PYDXNtex)
   Pyridoxine [extracellular space] <=> Pyridoxine [periplasm]

908. Pyridoxine transport via ECF transporter, periplasmatic (PYDXNabcpp)
   ATP [cytosol] + H2O [cytosol] + Pyridoxine [periplasm] => ADP [cytosol] + H+ [cytosol] + phosphate [cytosol] + Pyridoxine [cytosol]

909. Pyridoxal diffusion extracellular to periplasm (PYDXtex)
   Pyridoxal [extracellular space] <=> Pyridoxal [periplasm]

910. Pyridoxal transport via ECF transporter, periplasmatic (PYDXabcpp)
   ATP [cytosol] + H2O [cytosol] + Pyridoxal [periplasm] => ADP [cytosol] + H+ [cytosol] + phosphate [cytosol] + Pyridoxal [cytosol]

911. Lactam N-Glucuronide Of R406 diffusion extracellular to periplasm (R406_GLCtex)
   Lactam N-Glucuronide Of R406 [extracellular space] <=> Lactam N-Glucuronide Of R406 [periplasm]

912. Glucuronate transport in via proton symport Lactam N-Glucuronide Of R406, periplasmatic (R406_GLCt2pp)
   H+ [periplasm] + Lactam N-Glucuronide Of R406 [periplasm] => H+ [cytosol] + Lactam N-Glucuronide Of R406 [cytosol]

913. beta-glucuronidase reaction product export R406, periplasmatic (R406tepp)
   R406 [cytosol] => R406 [periplasm]

914. R406 diffusion extracellular to periplasm (R406tex)
   R406 [extracellular space] <=> R406 [periplasm]

915. Glucuronide R529 diffusion extracellular to periplasm (R529_GLCtex)
   Glucuronide R529 [extracellular space] <=> Glucuronide R529 [periplasm]

916. Glucuronate transport in via proton symport Glucuronide R529, periplasmatic (R529_GLCt2pp)
   H+ [periplasm] + Glucuronide R529 [periplasm] => H+ [cytosol] + Glucuronide R529 [cytosol]

917. beta-glucuronidase reaction product export R529, periplasmatic (R529tepp)
   R529 [cytosol] => R529 [periplasm]

918. R529 diffusion extracellular to periplasm (R529tex)
   R529 [extracellular space] <=> R529 [periplasm]

919. R788 (Fostamatinib) diffusion extracellular to periplasm (R788tex)
   R788 (Fostamatinib) [extracellular space] <=> R788 (Fostamatinib) [periplasm]

920. regorafenib-N-?î?Ö-glucuronide diffusion extracellular to periplasm (REGFNB_GLCtex)
   regorafenib-N-ß-glucuronide [extracellular space] <=> regorafenib-N-ß-glucuronide [periplasm]

921. Glucuronate transport in via proton symport regorafenib-glucuronide, periplasmatic (REGFNB_GLCt2pp)
   H+ [periplasm] + regorafenib-N-ß-glucuronide [periplasm] => H+ [cytosol] + regorafenib-N-ß-glucuronide [cytosol]

922. beta-glucuronidase reaction product export regorafenib, periplasmatic (REGFNBtepp)
   Regorafenib [cytosol] => Regorafenib [periplasm]

923. Regorafenib diffusion extracellular to periplasm (REGFNBtex)
   Regorafenib [extracellular space] <=> Regorafenib [periplasm]

924. Repaglinide Acyl-Beta-D-Glucuronide diffusion extracellular to periplasm (REP_GLCtex)
   Repaglinide Acyl-Beta-D-Glucuronide [extracellular space] <=> Repaglinide Acyl-Beta-D-Glucuronide [periplasm]

925. Glucuronate transport in via proton symport Repaglinide Acyl-Beta-D-Glucuronide, periplasmatic (REP_GLCt2pp)
   H+ [periplasm] + Repaglinide Acyl-Beta-D-Glucuronide [periplasm] => H+ [cytosol] + Repaglinide Acyl-Beta-D-Glucuronide [cytosol]

926. beta-glucuronidase reaction product export Repaglinide, periplasmatic (REPtepp)
   Repaglinide [cytosol] => Repaglinide [periplasm]

927. Repaglinide diffusion extracellular to periplasm (REPtex)
   Repaglinide [extracellular space] <=> Repaglinide [periplasm]

928. Riboflavin diffusion extracellular to periplasm (RIBFLVtex)
   Riboflavin [extracellular space] <=> Riboflavin [periplasm]

929. riboflavin transport in via proton symport reversible, periplasmatic (RIBFLVt2rpp)
   H+ [periplasm] + Riboflavin [periplasm] <=> H+ [cytosol] + Riboflavin [cytosol]

930. D-ribose diffusion extracellular to periplasm (RIB_Dtex)
   D-ribose [extracellular space] <=> D-ribose [periplasm]

931. D-ribose transport via ABC system, periplasmatic (RIBabcpp), EC 3.6.3.17
   ATP [cytosol] + H2O [cytosol] + D-ribose [periplasm] => ADP [cytosol] + H+ [cytosol] + phosphate [cytosol] + D-ribose [cytosol]

932. D-ribose transport out via ABC system, periplasmatic (RIBABCtepp)
   ATP [cytosol] + H2O [cytosol] + D-ribose [cytosol] => ADP [cytosol] + H+ [cytosol] + phosphate [cytosol] + D-ribose [periplasm]

933. L-Rhamnose diffusion extracellular to periplasm (RMNtex)
   L-Rhamnose [extracellular space] <=> L-Rhamnose [periplasm]

934. L-rhamnose transport via proton symport, periplasmatic (RMNt2pp)
   H+ [periplasm] + L-Rhamnose [periplasm] <=> H+ [cytosol] + L-Rhamnose [cytosol]

935. SKF 104557 Carbamyl Glucuronide diffusion extracellular to periplasm (RPN_104557_CB_GLCtex)
   SKF 104557 Carbamyl Glucuronide [extracellular space] <=> SKF 104557 Carbamyl Glucuronide [periplasm]

936. Glucuronate transport in via proton symport SKF 104557 Carbamyl Glucuronide, periplasmatic (RPN_104557_CB_GLCt2pp)
   H+ [periplasm] + SKF 104557 Carbamyl Glucuronide [periplasm] => H+ [cytosol] + SKF 104557 Carbamyl Glucuronide [cytosol]

937. beta-glucuronidase reaction product export SKF 104557  (N-Despropyl Ropinirole), periplasmatic (RPN_104557tepp)
   SKF 104557 (N-Despropyl Ropinirole) [cytosol] => SKF 104557 (N-Despropyl Ropinirole) [periplasm]

938. SKF 104557  (N-Despropyl Ropinirole) diffusion extracellular to periplasm (RPN_104557tex)
   SKF 104557 (N-Despropyl Ropinirole) [extracellular space] <=> SKF 104557 (N-Despropyl Ropinirole) [periplasm]

939. SKF 96990 Glucuronide diffusion extracellular to periplasm (RPN_96990_GLCtex)
   SKF 96990 Glucuronide [extracellular space] <=> SKF 96990 Glucuronide [periplasm]

940. Glucuronate transport in via proton symport SKF 96990 Glucuronide, periplasmatic (RPN_96990_GLCt2pp)
   H+ [periplasm] + SKF 96990 Glucuronide [periplasm] => H+ [cytosol] + SKF 96990 Glucuronide [cytosol]

941. beta-glucuronidase reaction product export SKF 96990, periplasmatic (RPN_96990tepp)
   SKF 96990 [cytosol] => SKF 96990 [periplasm]

942. SKF 96990 diffusion extracellular to periplasm (RPN_96990tex)
   SKF 96990 [extracellular space] <=> SKF 96990 [periplasm]

943. SKF 89124 Glucuronide diffusion extracellular to periplasm (RPN_OH_GLCtex)
   SKF 89124 Glucuronide [extracellular space] <=> SKF 89124 Glucuronide [periplasm]

944. Glucuronate transport in via proton symport SKF 89124 Glucuronide, periplasmatic (RPN_OH_GLCt2pp)
   H+ [periplasm] + SKF 89124 Glucuronide [periplasm] => H+ [cytosol] + SKF 89124 Glucuronide [cytosol]

945. beta-glucuronidase reaction product export Hydroxy Ropinirole, periplasmatic (RPN_OHtepp)
   Hydroxy Ropinirole [cytosol] => Hydroxy Ropinirole [periplasm]

946. Hydroxy Ropinirole diffusion extracellular to periplasm (RPN_OHtex)
   Hydroxy Ropinirole [extracellular space] <=> Hydroxy Ropinirole [periplasm]

947. rosuvastatin-glucuronide diffusion extracellular to periplasm (RSVGLUCtex)
   rosuvastatin-glucuronide [extracellular space] <=> rosuvastatin-glucuronide [periplasm]

948. Glucuronate transport in via proton symport rosuvastatin-glucuronide, periplasmatic (RSVGLUCt2pp)
   H+ [periplasm] + rosuvastatin-glucuronide [periplasm] => H+ [cytosol] + rosuvastatin-glucuronide [cytosol]

949. beta-glucuronidase reaction product export rosuvastatin, periplasmatic (RSVtepp)
   rosuvastatin [cytosol] => rosuvastatin [periplasm]

950. rosuvastatin diffusion extracellular to periplasm (RSVtex)
   rosuvastatin [extracellular space] <=> rosuvastatin [periplasm]

951. R-6-Hydroxywarfarin Glucuronate diffusion extracellular to periplasm (R_6OH_WARF_GLCtex)
   R-6-Hydroxywarfarin Glucuronate [extracellular space] <=> R-6-Hydroxywarfarin Glucuronate [periplasm]

952. Glucuronate transport in via proton symport R-6-Hydroxywarfarin Glucuronate, periplasmatic (R_6OH_WARF_GLCt2pp)
   R-6-Hydroxywarfarin Glucuronate [periplasm] + H+ [periplasm] => R-6-Hydroxywarfarin Glucuronate [cytosol] + H+ [cytosol]

953. beta-glucuronidase reaction product export R-6-Hydroxywarfarin, periplasmatic (R_6OH_WARFtepp)
   R-6-Hydroxywarfarin [cytosol] => R-6-Hydroxywarfarin [periplasm]

954. R-6-Hydroxywarfarin diffusion extracellular to periplasm (R_6OH_WARFtex)
   R-6-Hydroxywarfarin [extracellular space] <=> R-6-Hydroxywarfarin [periplasm]

955. R-7-Hydroxy Warfarin Glucuronate diffusion extracellular to periplasm (R_7OH_WARF_GLCtex)
   R-7-Hydroxy Warfarin Glucuronate [extracellular space] <=> R-7-Hydroxy Warfarin Glucuronate [periplasm]

956. Glucuronate transport in via proton symport R-7-Hydroxy Warfarin Glucuronate, periplasmatic (R_7OH_WARF_GLCt2pp)
   R-7-Hydroxy Warfarin Glucuronate [periplasm] + H+ [periplasm] => R-7-Hydroxy Warfarin Glucuronate [cytosol] + H+ [cytosol]

957. beta-glucuronidase reaction product export R-7-Hydroxywarfarin, periplasmatic (R_7OH_WARFtepp)
   R-7-Hydroxywarfarin [cytosol] => R-7-Hydroxywarfarin [periplasm]

958. R-7-Hydroxywarfarin diffusion extracellular to periplasm (R_7OH_WARFtex)
   R-7-Hydroxywarfarin [extracellular space] <=> R-7-Hydroxywarfarin [periplasm]

959. R-8-Hydroxywarfarin Glucuronate diffusion extracellular to periplasm (R_8OH_WARF_GLCtex)
   R-8-Hydroxywarfarin Glucuronate [extracellular space] <=> R-8-Hydroxywarfarin Glucuronate [periplasm]

960. Glucuronate transport in via proton symport R-8-Hydroxywarfarin Glucuronate, periplasmatic (R_8OH_WARF_GLCt2pp)
   R-8-Hydroxywarfarin Glucuronate [periplasm] + H+ [periplasm] => R-8-Hydroxywarfarin Glucuronate [cytosol] + H+ [cytosol]

961. beta-glucuronidase reaction product export R-8-Hydroxywarfarin, periplasmatic (R_8OH_WARFtepp)
   R-8-Hydroxywarfarin [cytosol] => R-8-Hydroxywarfarin [periplasm]

962. R-8-Hydroxywarfarin diffusion extracellular to periplasm (R_8OH_WARFtex)
   R-8-Hydroxywarfarin [extracellular space] <=> R-8-Hydroxywarfarin [periplasm]

963. Salicin diffusion extracellular to periplasm (SALCNtex)
   Salicin [extracellular space] <=> Salicin [periplasm]

964. salicin transport via PEP:Pyr PTS, periplasmatic (SALCptspp)
   Phosphoenolpyruvate [cytosol] + Salicin [periplasm] => Pyruvate [cytosol] + Salicin 6-phosphate [cytosol]

965. D-glucitol diffusion extracellular to periplasm (SBT_Dtex)
   D-glucitol [extracellular space] <=> D-glucitol [periplasm]

966. D sorbitol transport via PEPPyr PTS, periplasmatic (SBTptspp)
   Phosphoenolpyruvate [cytosol] + D-glucitol [periplasm] => Pyruvate [cytosol] + D-Sorbitol 6-phosphate [cytosol]

967. beta-glucuronidase reaction product export Sb-611855 (Intermediate Of M3), periplasmatic (SB_611855tepp)
   Sb-611855 (Intermediate Of M3) [cytosol] => Sb-611855 (Intermediate Of M3) [periplasm]

968. Sb-611855 (Intermediate Of M3) diffusion extracellular to periplasm (SB_611855tex)
   Sb-611855 (Intermediate Of M3) [extracellular space] <=> Sb-611855 (Intermediate Of M3) [periplasm]

969. beta-glucuronidase reaction product export Sb_Y (Intermediate Of M4), periplasmatic (SB_Ytepp)
   Sb_Y (Intermediate Of M4) [cytosol] => Sb_Y (Intermediate Of M4) [periplasm]

970. Sb_Y (Intermediate Of M4) diffusion extracellular to periplasm (SB_Ytex)
   Sb_Y (Intermediate Of M4) [extracellular space] <=> Sb_Y (Intermediate Of M4) [periplasm]

971. SCH 488128 diffusion extracellular to periplasm (SCH_488128tex)
   SCH 488128 [extracellular space] <=> SCH 488128 [periplasm]

972. Glucuronate transport in via proton symport SCH 488128, periplasmatic (SCH_488128t2pp)
   H+ [periplasm] + SCH 488128 [periplasm] => H+ [cytosol] + SCH 488128 [cytosol]

973. SCH 57871 Glucuronide diffusion extracellular to periplasm (SCH_57871_GLCtex)
   SCH 57871 Glucuronide [extracellular space] <=> SCH 57871 Glucuronide [periplasm]

974. Glucuronate transport in via proton symport SCH 57871 Glucuronide, periplasmatic (SCH_57871_GLCt2pp)
   H+ [periplasm] + SCH 57871 Glucuronide [periplasm] => H+ [cytosol] + SCH 57871 Glucuronide [cytosol]